One subsystem of Geobacillus kaustophilus HTA426 SEED model (ModelSEED/ProjectNotebooks), a genome-scale metabolic model of Geobacillus kaustophilus HTA426: 5 reactions and 5 genes.

- ATP + Sulfate + H+ <=> PPi + APS in the cytosol. ATP:sulfate adenylyltransferase (EC 2.7.7.4), encoded by peg.1906.
- ATP + APS <=> ADP + 3-phosphoadenylylsulfate in the cytosol. ATP:adenylylsulfate 3'-phosphotransferase (EC 2.7.1.25), encoded by peg.1905.
- 3-phosphoadenylylsulfate + trdrd => Adenosine 3-5-bisphosphate + Sulfite + trdox in the cytosol. adenosine 3',5'-bisphosphate,sulfite:oxidized-thioredoxin oxidoreductase (EC 1.8.4.8), encoded by peg.1907.
- 3 NADPH + 4 H+ + Sulfite => 3 H2O + 3 NADP + H2S in the cytosol. hydrogen-sulfide:NADP+ oxidoreductase (EC 1.8.1.2), encoded by peg.258 and peg.259.
- APS + trdrd => AMP + Sulfite + trdox in the cytosol. APSPTi (EC 1.8.4.10), encoded by peg.1907.

Subsystem: Inorganic Sulfur Assimilation